Arginine and proline metabolism in Escherichia coli E2348 69
Subsystem of AGORA2 Escherichia coli E2348 69, a genome-scale metabolic model of Escherichia coli E2348 69, version 2.01. It holds 44 reactions and 69 genes.

1. 1-Pyrroline-4-hydroxy-2-carboxylate aminohydrolase (decyclizing) (1P4H2CBXLAH), EC 3.5.4.22
   1-Pyrroline-4-hydroxy-2-carboxylate + H2O + H+ <-> 2,5-Dioxopentanoate + Ammonium  (cytosol)
   Genes: L890_RS11225

2. 5-deoxyadenosine nuclosidase (5DOAN)
   5-Deoxyadenosine + H2O -> 5-deoxyribose + Adenine  (cytosol)

3. Trans-aconitate methyltransferase (ACONMT), EC 2.1.1.144
   trans-Aconitate + S-Adenosyl-L-methionine -> E-3-carboxy-2-pentenedioate 6-methyl ester + S-Adenosyl-L-homocysteine  (cytosol)
   Genes: WP_001286539.1 or L890_RS00910

4. S-Adenosyl-L-methionine:[myelin-basic-protein]-arginine N-omega methyltransferase (MBPAOMT)
   S-Adenosyl-L-methionine + [Myeline basic protein] L-arginine <-> S-Adenosyl-L-homocysteine + H+ + [Myeline basic protein] N(omega)-methyl-L-arginine  (cytosol)
   Genes: WP_000095940.1

5. acetylornithine transaminase (ACOTA), EC 2.6.1.11
   N(2)-acetyl-L-ornithine + 2-Oxoglutarate <-> 2-acetamido-5-oxopentanoate + L-glutamate  (cytosol)
   Genes: 216593.1.4803_7.peg

6. glutamate 5-kinase (GLU5K), EC 2.7.2.11
   ATP + L-glutamate -> ADP + L-Glutamate 5-phosphate  (cytosol)
   Genes: 216593.1.3325.peg

7. Glutamate-5-semialdehyde dehydrogenase, reversible (G5SDr), EC 1.2.1.41
   L-Glutamate 5-phosphate + H+ + NADPH <-> L-Glutamate 5-semialdehyde + NADP+ + phosphate  (cytosol)
   Genes: 216593.1.3324.peg

8. ornithine transacetylase (ORNTAC), EC 2.3.1.35
   N(2)-acetyl-L-ornithine + L-glutamate <-> N-acetyl-L-glutamate(2-) + Ornithine  (cytosol)
   Genes: 216593.1.4802_17.peg

9. acetylglutamate kinase (ACGK), EC 2.7.2.8
   N-acetyl-L-glutamate(2-) + ATP -> N-acetyl-L-gamma-glutamyl phosphate(3-) + ADP  (cytosol)
   Genes: (WP_001339391.1 or L890_RS09435) or (L890_RS09435 or WP_001339391.1)

10. L-Arginine:glycine amidinotransferase (ARGAMDTR)
   4-Aminobutanoate + L-arginine <-> 4-Guanidinobutanoate + Ornithine  (cytosol)
   Genes: L890_RS14765 or L890_RS18275 or L890_RS01560 or L890_RS05875 or L890_RS09495

11. 4-Guanidinobutanoate amidinohydrolase (4GBTAH)
   4-Guanidinobutanoate + H2O <-> 4-Aminobutanoate + Urea  (cytosol)
   Genes: WP_001299008.1 or L890_RS11500

12. Adenosylmethionine Decarboxylase (ADMDC), EC 4.1.1.50
   S-Adenosyl-L-methionine + H+ -> S-Adenosylmethioninamine + CO2  (cytosol)
   Genes: L890_RS07620

13. allophanate hydrolase (ALPHNH), EC 3.5.1.54
   Allophanate + H2O + 3 H+ -> 2 CO2 + 2 Ammonium  (cytosol)
   Genes: L890_RS24130 and L890_RS24125

14. amidase (AMID), EC 3.5.1.4
   4-Guanidinobutanamide + H2O -> 4-Guanidinobutanoate + Ammonium  (cytosol)
   Genes: L890_RS09155

15. amidase (AMID2), EC 3.5.1.4
   H2O + 2-Phenylacetamide -> Ammonium + phenylacetate  (cytosol)
   Genes: L890_RS09155

16. amidase (AMID4), EC 3.5.1.4
   Acetamide + H2O -> Acetate + Ammonium  (cytosol)
   Genes: L890_RS09155

17. amidase (AMID5), EC 3.5.1.4
   Acrylamide + H2O -> acrylate + Ammonium  (cytosol)
   Genes: L890_RS09155

18. arginine decarboxylase (ARGDC), EC 4.1.1.19
   L-arginine + H+ -> agmatinium(2+) + CO2  (cytosol)
   Genes: L890_RS08585 or L890_RS14380 or (WP_000978629.1 or WP_001295380.1)

19. agmatinase (AGMT), EC 3.5.3.11
   agmatinium(2+) + H2O -> Putrescine + Urea  (cytosol)
   Genes: WP_000105562.1 or L890_RS14370

20. Spermidine:putrescine 4-aminobutyltransferase (PSCNABT)
   Putrescine + Spermidine <-> trimethylenediaminium + Homospermidine  (cytosol)
   Genes: WP_000197205.1 or L890_RS12645

21. Putrescine:putrescine 4-aminobutyltransferase (ammonia-forming) (PTRCABT)
   2 Putrescine <-> Homospermidine + Ammonium  (cytosol)
   Genes: WP_000197205.1 or L890_RS12645

22. Putrescine Transaminase (PTRCTA), EC 2.6.1.29
   2-Oxoglutarate + Putrescine -> 4-Aminobutanal + L-glutamate  (cytosol)
   Genes: L890_RS00080 or WP_001297164.1

23. Arginine racemase (ARGR)
   L-arginine <-> D-arginine  (cytosol)
   Genes: L890_RS20350 or L890_RS11000

24. Arginine succinyltransferase (AST), EC 2.3.1.109
   L-arginine + Succinyl-CoA -> CoA + H+ + N2-Succinyl-L-arginine  (cytosol)
   Genes: L890_RS13585 or WP_000989436.1

25. Succinylarginine dihydrolase (SADH), EC 2.6.1.69
   2 H2O + 2 H+ + N2-Succinyl-L-arginine -> CO2 + 2 Ammonium + N2-Succinyl-L-ornithine  (cytosol)
   Genes: WP_000994977.1 or L890_RS13575

26. Succinylornithine transaminase (SOTA), EC 2.6.1.81
   2-Oxoglutarate + N2-Succinyl-L-ornithine -> L-glutamate + N2-Succinyl-L-glutamate 5-semialdehyde  (cytosol)
   Genes: L890_RS13590

27. Succinylglutamic semialdehyde dehydrogenase (SGSAD), EC 1.2.1.71
   H2O + NAD+ + N2-Succinyl-L-glutamate 5-semialdehyde -> 2 H+ + NADH + N2-Succinyl-L-glutamate  (cytosol)
   Genes: L890_RS13580

28. Succinylglutamate desuccinylase (SGDS), EC 3.5.1.96
   H2O + N2-Succinyl-L-glutamate -> L-glutamate + Succinate  (cytosol)
   Genes: (L890_RS13570 or WP_000368502.1) or (L890_RS13570 or WP_000368502.1)

29. Carbamate kinase (CBMK)
   ATP + CO2 + Ammonium -> ADP + Carbamoyl phosphate + 2 H+  (cytosol)
   Genes: L890_RS11560 or WP_000038009.1 or WP_000240546.1 or WP_000855373.1 or L890_RS05930 or L890_RS23355 or WP_000661657.1

30. N-acetylornithine carbamoyltransferase (ACOCT), EC 2.1.3.9
   N(2)-acetyl-L-ornithine + Carbamoyl phosphate -> N-Acetyl-L-citrulline + phosphate  (cytosol)
   Genes: L890_RS05955 or WP_000098614.1 or L890_RS01565 or L890_RS14360 or WP_001088082.1 or WP_000087317.1

31. Creatinine iminohydrolase (CRTNIH)
   creatinine + H2O + H+ <-> N-Methylhydantoin + Ammonium  (cytosol)
   Genes: L890_RS17025 or WP_001176295.1

32. L-Erythro-4-Hydroxyglutamate:2-Oxoglutarate Aminotransferase (EHGLAT), EC 2.6.1.1
   2-Oxoglutarate + erythro-4-hydroxy-L-glutamate(1-) -> 4-hydroxy-2-oxoglutarate(2-) + L-glutamate  (cytosol)
   Genes: L890_RS05135 or WP_000462681.1

33. 2-dehydro-3-deoxy-phosphogluconate aldolase (DDPGA), EC 4.1.2.14
   4-hydroxy-2-oxoglutarate(2-) <-> glyoxylate + Pyruvate  (cytosol)
   Genes: (L890_RS14130 and L890_RS14130) or L890_RS14130

34. gamma-glutamyl-gamma aminobutyric acid dehydrogenase (GGGABADr), EC 1.2.1.-
   gamma-glutamyl-gamma-butyraldehyde + H2O + NADP+ <-> gamma-glutamyl-gamma aminobutyric acid + 2 H+ + NADPH  (cytosol)
   Genes: WP_001289165.1 or L890_RS19310 or WP_000799949.1

35. Gamma-glutamyl-gamma aminobutyric acid dehydrogenase, NAD (GGGABARr), EC 1.2.1.-
   gamma-glutamyl-gamma-butyraldehyde + H2O + NAD+ <-> gamma-glutamyl-gamma aminobutyric acid + 2 H+ + NADH  (cytosol)
   Genes: WP_001289165.1 or L890_RS19310 or WP_000799949.1

36. methylthioadenosine nucleosidase (MTAN), EC 3.2.2.16
   5-Methylthioadenosine + H2O -> 5-Methylthio-D-ribose + Adenine  (cytosol)
   Genes: L890_RS07400 and L890_RS07400

37. L-ProlineNADP+ 5-oxidoreductase (P5CRyr), EC 1.5.1.2
   NADP+ + L-proline <-> 1-Pyrroline-5-carboxylate + 2 H+ + NADPH  (cytosol)
   Genes: L890_RS11365 or WP_001339242.1

38. L-ProlineNAD+ 5-Oxidoreductase (PRO1x), EC 1.5.1.2, 1.5.99.8
   NAD+ + L-proline -> 1-Pyrroline-5-carboxylate + 2 H+ + NADH  (cytosol)
   Genes: L890_RS11365 or WP_001339242.1

39. Proline Dehydrogenase (PROD2), EC 1.5.-.-, 1.5.99.8
   FAD + L-proline -> 1-Pyrroline-5-carboxylate + FADH2 + H+  (cytosol)
   Genes: L890_RS08050

40. Proline dehydrogenase (trans-4-Hydroxy-L-proline) (PROD3), EC 1.5.99.8
   trans-4-hydroxy-L-proline + FAD <-> L-1-Pyrroline-3-hydroxy-5-carboxylate + FADH2 + H+  (cytosol)
   Genes: L890_RS08050

41. Glutathionylspermidine amidase (GSPMDA), EC 3.5.1.78
   Glutathionylspermidine + H2O -> Reduced glutathione + Spermidine  (cytosol)
   Genes: L890_RS04475

42. Glutathionylspermidine synthetase (GSPMDS), EC 6.3.1.8
   ATP + Reduced glutathione + Spermidine -> ADP + Glutathionylspermidine + H+ + phosphate  (cytosol)
   Genes: L890_RS04475

43. Spermidine acetyltransferase (SPMDAT1), EC 2.3.1.57
   Acetyl-CoA + Spermidine -> N(1)-acetylspermidinium(2+) + CoA + H+  (cytosol)
   Genes: WP_001138584.1 or L890_RS01055

44. Spermidine acetyltransferase (N8) (SPMDAT2), EC 2.3.1.57, 2.6.1.29
   Acetyl-CoA + Spermidine -> CoA + H+ + N(8)-acetylspermidinium(2+)  (cytosol)
   Genes: WP_001138584.1 or L890_RS01055

Genes: L890_RS11225, WP_001299008.1, L890_RS11500, WP_001339391.1, L890_RS09435, L890_RS05955, WP_000098614.1, L890_RS01565, L890_RS14360, WP_001088082.1, WP_000087317.1, WP_001286539.1, L890_RS00910, 216593.1.4803_7.peg, L890_RS07620, WP_000105562.1, L890_RS14370, L890_RS24130, L890_RS24125, L890_RS09155, L890_RS14765, L890_RS18275, L890_RS01560, L890_RS05875, L890_RS09495, L890_RS08585, L890_RS14380, WP_000978629.1, WP_001295380.1, L890_RS20350, L890_RS11000, L890_RS13585, WP_000989436.1, L890_RS11560, WP_000038009.1, WP_000240546.1, WP_000855373.1, L890_RS05930, L890_RS23355, WP_000661657.1, L890_RS17025, WP_001176295.1, L890_RS14130, L890_RS05135, WP_000462681.1, 216593.1.3324.peg, WP_001289165.1, L890_RS19310, WP_000799949.1, 216593.1.3325.peg, L890_RS04475, WP_000095940.1, L890_RS07400, 216593.1.4802_17.peg, L890_RS11365, WP_001339242.1, L890_RS08050, WP_000197205.1, L890_RS12645, L890_RS00080, WP_001297164.1, WP_000994977.1, L890_RS13575, L890_RS13570, WP_000368502.1, L890_RS13580, L890_RS13590, WP_001138584.1, L890_RS01055